Peptide metabolism in Escherichia coli MS 145 7
Subsystem of AGORA2 Escherichia coli MS 145 7, a genome-scale metabolic model of Escherichia coli MS 145 7, version 2.01. It holds 18 reactions and 10 genes.

1. Hydrolysis of L-alanyl-L-aspartate (ALAASP1c), EC 3.4.11.23
   L-alanyl-L-aspartate + H2O <-> L-alanine + L-aspartate  (cytosol)
   Genes: (HMPREF9348_RS08780 or WP_001018194.1) or HMPREF9348_RS24130 or HMPREF9348_RS06675 or HMPREF9348_RS14360 or HMPREF9348_RS02250 or HMPREF9348_RS12880 or (HMPREF9348_RS17325 or WP_000133579.1) or (HMPREF9348_RS12130 or HMPREF9348_RS12880)
   MetaNetX MNXR63966

2. Hydrolysis of L-alanyl-L-glutamine (ALAGLN1c), EC 3.4.11.23
   L-alanyl-L-glutamine + H2O <-> L-alanine + L-glutamine  (cytosol)
   Genes: (WP_001018194.1 or HMPREF9348_RS08780) or HMPREF9348_RS24130 or HMPREF9348_RS06675 or HMPREF9348_RS14360 or HMPREF9348_RS02250 or HMPREF9348_RS12880 or (HMPREF9348_RS17325 or WP_000133579.1) or (HMPREF9348_RS12880 or HMPREF9348_RS12130)
   MetaNetX MNXR63967

3. Hydrolysis of L-alanyl-L-glutamate (ALAGLU1c), EC 3.4.11.23
   L-alanyl-L-glutamate + H2O <-> L-alanine + L-glutamate  (cytosol)
   Genes: (HMPREF9348_RS08780 or WP_001018194.1) or HMPREF9348_RS24130 or HMPREF9348_RS06675 or HMPREF9348_RS14360 or HMPREF9348_RS02250 or HMPREF9348_RS12880 or (WP_000133579.1 or HMPREF9348_RS17325) or (HMPREF9348_RS12130 or HMPREF9348_RS12880)
   MetaNetX MNXR46338

4. Hydrolysis of L-alanylglycine (ALAGLY1c), EC 3.4.11.23
   L-alanylglycine + H2O <-> L-alanine + Glycine  (cytosol)
   Genes: (HMPREF9348_RS08780 or WP_001018194.1) or HMPREF9348_RS24130 or HMPREF9348_RS06675 or HMPREF9348_RS14360 or HMPREF9348_RS02250 or HMPREF9348_RS12880 or (WP_000133579.1 or HMPREF9348_RS17325) or (HMPREF9348_RS12880 or HMPREF9348_RS12130)
   MetaNetX MNXR63968

5. Hydrolysis of L-alanyl-L-histidine (ALAHIS1c), EC 3.4.11.23
   L-alanyl-L-histidine + H2O <-> L-alanine + L-histidine  (cytosol)
   Genes: (HMPREF9348_RS08780 or WP_001018194.1) or HMPREF9348_RS24130 or HMPREF9348_RS06675 or HMPREF9348_RS14360 or HMPREF9348_RS02250 or HMPREF9348_RS12880 or (HMPREF9348_RS17325 or WP_000133579.1) or (HMPREF9348_RS12130 or HMPREF9348_RS12880)
   MetaNetX MNXR63969

6. Hydrolysis of L-alanyl-L-leucine (ALALEU1c), EC 3.4.11.23
   L-alanyl-L-leucine + H2O <-> L-alanine + L-leucine  (cytosol)
   Genes: (HMPREF9348_RS08780 or WP_001018194.1) or HMPREF9348_RS24130 or HMPREF9348_RS06675 or HMPREF9348_RS14360 or HMPREF9348_RS02250 or HMPREF9348_RS12880 or (HMPREF9348_RS17325 or WP_000133579.1) or (HMPREF9348_RS12880 or HMPREF9348_RS12130)
   MetaNetX MNXR14387

7. Hydrolysis of L-alanyl-L-threonine (ALATHR1c), EC 3.4.11.23
   L-alanyl-L-threonine + H2O <-> L-alanine + L-threonine  (cytosol)
   Genes: (HMPREF9348_RS08780 or WP_001018194.1) or HMPREF9348_RS24130 or HMPREF9348_RS06675 or HMPREF9348_RS14360 or HMPREF9348_RS02250 or HMPREF9348_RS12880 or (HMPREF9348_RS17325 or WP_000133579.1) or (HMPREF9348_RS12880 or HMPREF9348_RS12130)
   MetaNetX MNXR80879

8. Hydrolysis of L-methionyl-L-alanine (METALA1c), EC 3.4.11.23
   H2O + L-methionyl-L-alanine <-> L-alanine + L-methionine  (cytosol)
   Genes: (HMPREF9348_RS08780 or WP_001018194.1) or HMPREF9348_RS24130 or HMPREF9348_RS06675 or HMPREF9348_RS14360 or HMPREF9348_RS02250 or HMPREF9348_RS12880 or (WP_000133579.1 or HMPREF9348_RS17325) or (HMPREF9348_RS12130 or HMPREF9348_RS12880)
   MetaNetX MNXR80876

9. Hydrolysis of Glycyl-L-methionine (GLYMET1c), EC 3.4.11.23
   Glycyl-L-methionine + H2O <-> Glycine + L-methionine  (cytosol)
   Genes: (WP_001018194.1 or HMPREF9348_RS08780) or HMPREF9348_RS24130 or HMPREF9348_RS06675 or HMPREF9348_RS14360 or HMPREF9348_RS02250 or HMPREF9348_RS12880 or (HMPREF9348_RS17325 or WP_000133579.1) or (HMPREF9348_RS12880 or HMPREF9348_RS12130)
   MetaNetX MNXR63965

10. Hydrolysis of Glycyl-L-asparagine (GLYASN1c), EC 3.4.11.23
   Glycyl-L-asparagine + H2O <-> L-asparagine + Glycine  (cytosol)
   Genes: (HMPREF9348_RS08780 or WP_001018194.1) or HMPREF9348_RS24130 or HMPREF9348_RS06675 or HMPREF9348_RS14360 or HMPREF9348_RS02250 or HMPREF9348_RS12880 or (WP_000133579.1 or HMPREF9348_RS17325) or (HMPREF9348_RS12880 or HMPREF9348_RS12130)
   MetaNetX MNXR63971

11. Hydrolysis of Glycyl-L-aspartate (GLYASP1c), EC 3.4.11.23
   Glycyl-L-aspartate + H2O <-> L-aspartate + Glycine  (cytosol)
   Genes: (HMPREF9348_RS08780 or WP_001018194.1) or HMPREF9348_RS24130 or HMPREF9348_RS06675 or HMPREF9348_RS14360 or HMPREF9348_RS02250 or HMPREF9348_RS12880 or (WP_000133579.1 or HMPREF9348_RS17325) or (HMPREF9348_RS12880 or HMPREF9348_RS12130)
   MetaNetX MNXR63975

12. Hydrolysis of Glycyl-L-glutamine (GLYGLN1c), EC 3.4.11.23
   Glycyl-L-glutamine + H2O <-> L-glutamine + Glycine  (cytosol)
   Genes: (HMPREF9348_RS08780 or WP_001018194.1) or HMPREF9348_RS24130 or HMPREF9348_RS06675 or HMPREF9348_RS14360 or HMPREF9348_RS02250 or HMPREF9348_RS12880 or (HMPREF9348_RS17325 or WP_000133579.1) or (HMPREF9348_RS12880 or HMPREF9348_RS12130)
   MetaNetX MNXR63972

13. Hydrolysis of Glycyl-L-glutamate (GLYGLU1c), EC 3.4.11.23
   Glycyl-L-glutamate + H2O <-> L-glutamate + Glycine  (cytosol)
   Genes: (HMPREF9348_RS08780 or WP_001018194.1) or HMPREF9348_RS24130 or HMPREF9348_RS06675 or HMPREF9348_RS14360 or HMPREF9348_RS02250 or HMPREF9348_RS12880 or (HMPREF9348_RS17325 or WP_000133579.1) or (HMPREF9348_RS12130 or HMPREF9348_RS12880)
   MetaNetX MNXR63973

14. Hydrolysis of Glycylleucine (GLYLEUHYDROc), EC 3.4.11.2
   Glycylleucine + H2O <-> Glycine + L-leucine  (cytosol)
   Genes: (WP_001018194.1 or HMPREF9348_RS08780) or HMPREF9348_RS24130 or HMPREF9348_RS06675 or HMPREF9348_RS14360 or HMPREF9348_RS02250 or HMPREF9348_RS12880 or (HMPREF9348_RS17325 or WP_000133579.1) or (HMPREF9348_RS12880 or HMPREF9348_RS12130)
   MetaNetX MNXR100349

15. Hydrolysis of Glycylphenylalanine (GLYPHEHYc), EC 3.4.11.2
   Glycylphenylalanine + H2O <-> Glycine + L-phenylalanine  (cytosol)
   Genes: (WP_001018194.1 or HMPREF9348_RS08780) or HMPREF9348_RS24130 or HMPREF9348_RS06675 or HMPREF9348_RS14360 or HMPREF9348_RS02250 or HMPREF9348_RS12880 or (HMPREF9348_RS17325 or WP_000133579.1) or (HMPREF9348_RS12130 or HMPREF9348_RS12880)
   MetaNetX MNXR100357

16. Hydrolysis of Prolylglycine (GLYPROPRO1c), EC 3.4.13.18
   Glycylproline + H2O <-> Glycine + L-proline  (cytosol)
   Genes: (WP_001018194.1 or HMPREF9348_RS08780) or HMPREF9348_RS24130 or HMPREF9348_RS06675 or HMPREF9348_RS14360 or HMPREF9348_RS02250 or HMPREF9348_RS12880 or (WP_000133579.1 or HMPREF9348_RS17325) or (HMPREF9348_RS12880 or HMPREF9348_RS12130)
   MetaNetX MNXR100360

17. Hydrolysis of Glycyl-L-tyrosine (GLYTYR1c), EC 3.4.11.23
   Glycyl-L-tyrosine + H2O <-> Glycine + L-tyrosine  (cytosol)
   Genes: (WP_001018194.1 or HMPREF9348_RS08780) or HMPREF9348_RS24130 or HMPREF9348_RS06675 or HMPREF9348_RS14360 or HMPREF9348_RS02250 or HMPREF9348_RS12880 or (HMPREF9348_RS17325 or WP_000133579.1) or (HMPREF9348_RS12880 or HMPREF9348_RS12130)
   MetaNetX MNXR29607

18. Gly-Cys aminopeptidase (AMPTASEGC)
   Gly-Cys + H2O -> L-cysteine + Glycine  (cytosol)
   Genes: (HMPREF9348_RS08780 or WP_001018194.1) or HMPREF9348_RS24130 or HMPREF9348_RS06675 or HMPREF9348_RS14360 or HMPREF9348_RS02250 or HMPREF9348_RS12880 or (HMPREF9348_RS17325 or WP_000133579.1) or (HMPREF9348_RS12880 or HMPREF9348_RS12130)
   MetaNetX MNXR29604

Genes: HMPREF9348_RS08780, WP_001018194.1, HMPREF9348_RS24130, HMPREF9348_RS06675, HMPREF9348_RS14360, HMPREF9348_RS02250, HMPREF9348_RS12880, HMPREF9348_RS17325, WP_000133579.1, HMPREF9348_RS12130